AGORA 1.03 Escherichia fergusonii ATCC 35469: Galactose metabolism
Organism: Escherichia fergusonii ATCC 35469
10 reactions and 14 genes.

1. galactose-6-phosphate isomerase
   6-Phospho-D-galactose <=> D-Tagatose 6-phosphate  (cytosol)
   Genes: g.2499.peg.4328

2. galactonate dehydratase, EC 4.2.1.140, 4.2.1.6
   D-Galactonate => 2-Dehydro-3-deoxy-D-galactonate + H2O  (cytosol)
   Genes: g.2499.peg.3450 or g.2499.peg.3450

3. 2-dehydro-3-deoxygalactonokinase, EC 2.7.1.178, 2.7.1.58
   2-Dehydro-3-deoxy-D-galactonate + ATP => 2-Dehydro-3-deoxy-D-galactonate 6-phosphate + ADP + H+  (cytosol)
   Genes: g.2499.peg.2241 or g.2499.peg.3667

4. 2-dehydro-3-deoxy-6-phosphogalactonate aldolase, EC 4.1.2.21, 4.1.2.55
   2-Dehydro-3-deoxy-D-galactonate 6-phosphate <=> Glyceraldehyde 3-phosphate + pyruvate  (cytosol)
   Genes: (g.2499.peg.3880 or g.2499.peg.2166) or g.2499.peg.2438

5. Tagatose-bisphosphate aldolase, EC 4.1.2.40
   D-Tagatose 1,6-biphosphate <=> Dihydroxyacetone phosphate + Glyceraldehyde 3-phosphate  (cytosol)
   Genes: g.2499.peg.3748

6. UTP-Glucose-1-Phosphate Uridylyltransferase
   D-Glucose 1-phosphate + H+ + UTP <=> Diphosphate + UDPglucose  (cytosol)
   Genes: g.2499.peg.1882 or g.2499.peg.237

7. UDPglucose 4-Epimerase, EC 5.1.3.2
   UDPglucose <=> UDP-D-galactose(2-)  (cytosol)
   Genes: g.2499.peg.1538

8. Galactose-1-Phosphate Uridylyltransferase, EC 2.7.7.10, 2.7.7.64
   (2R,3R,4S,5R,6R)-3,4,5-trihydroxy-6-(hydroxymethyl)oxan-2-yl phosphate + H+ + UTP <=> Diphosphate + UDP-D-galactose(2-)  (cytosol)
   Genes: g.2499.peg.1356

9. b-galactosidase, EC 3.2.1.108, 3.2.1.23
   H2O + Lactose => D-Galactose + D-glucose  (cytosol)
   Genes: g.2499.peg.1526 or g.2499.peg.1526

10. Galactokinase
   ATP + D-Galactose => ADP + (2R,3R,4S,5R,6R)-3,4,5-trihydroxy-6-(hydroxymethyl)oxan-2-yl phosphate + H+  (cytosol)
   Genes: g.2499.peg.1460

Genes: g.2499.peg.2241, g.2499.peg.3667, g.2499.peg.3880, g.2499.peg.2166, g.2499.peg.2438, g.2499.peg.4328, g.2499.peg.3450, g.2499.peg.1460, g.2499.peg.1356, g.2499.peg.1882, g.2499.peg.237, g.2499.peg.1526, g.2499.peg.3748, g.2499.peg.1538